GCA_003697165.2 (dienerlab/2026_strain_course): 2-methylcitrate cycle II
Organism: an organism or community that the file does not name
7 reactions and 7 genes.

1. (2S,3R)-3-hydroxybutane-1,2,3-tricarboxylate pyruvate-lyase (succinate-forming), EC 4.1.3.30
   Methylisocitrate ⇌ Pyruvate + Succinate  (cytosol)
   Genes: CP033092_2_3449 or CP033092_2_4274

2. methyisocitrate lyase, mitochondrial, EC 4.1.3.30
   2-Methylcitrate ⇌ Pyruvate + Succinate  (cytosol)
   Genes: CP033092_2_3449 or CP033092_2_4274

3. Propanoate:CoA ligase (AMP-forming), EC 6.2.1.17
   ATP + CoA + Propionate → PPi + H+ + AMP + Propionyl-CoA  (cytosol)
   Genes: CP033092_2_3446 or CP033092_2_4197

4. propanoyl-CoA:oxaloacetate C-propanoyltransferase (thioester-hydrolysing, 1-carboxyethyl-forming), EC 2.3.3.5
   H2O + Oxaloacetate + Propionyl-CoA → H+ + CoA + 2-Methylcitrate  (cytosol)
   Genes: CP033092_2_3448

5. ATP:propanoate adenylyltransferase, EC 6.2.1.17
   ATP + Propionate → PPi + Propionyladenylate  (cytosol)
   Genes: CP033092_2_3446 or CP033092_2_4197

6. Propionyladenylate:CoA propionyltransferase, EC 6.2.1.17
   CoA + Propionyladenylate → H+ + AMP + Propionyl-CoA  (cytosol)
   Genes: CP033092_2_3446 or CP033092_2_4197

7. (2S,3R)-3-Hydroxybutane-1,2,3-tricarboxylate hydro-lyase, EC 4.2.1.99
   Methylisocitrate ⇌ H2O + cis-2-Methylaconitate  (cytosol)
   Genes: CP033092_2_2504 or CP033092_2_3650

Genes: CP033092_2_3449, CP033092_2_4274, CP033092_2_3446, CP033092_2_4197, CP033092_2_3448, CP033092_2_2504, CP033092_2_3650